Pathway: Degradation of aromatic compounds - Kocuria palustris
KEGG pathway kpl01220
Organism: Kocuria palustris (Prokaryotes > Bacteria > Actinomycetota > Kocuria)
Projected from a reference pathway through KEGG orthologs, so not all of it need apply to this organism.
Class: Pathway map

Microorganisms are known to be capable of degrading diverse chemical substances including man-made chemicals in the environment that are mostly aromatic compounds. This diagram illustrates combination patterns of reaction modules for biodegradation of aromatic compounds, consisting of three main types of ring dihydroxylation modules, followed by meta- or ortho-cleavage modules, together with an optional preprocessing module for converting methyl group to carboxyl group on the aromatic ring.

Benzoate degradation, benzoate => catechol / methylbenzoate => methylcatechol (module M00551, complete in this genome):
Step 1: Benzoate => (1R,6S)-1,6-Dihydroxycyclohexa-2,4-diene-1-carboxylate. Benzoate + NADH + H+ + Oxygen <=> (1R,6S)-1,6-Dihydroxycyclohexa-2,4-diene-1-carboxylate + NAD+ (R05621, EC 1.14.12.10). Catalysed by benzoate/toluate 1,2-dioxygenase subunit alpha: KPaMU14_10920; benzoate/toluate 1,2-dioxygenase subunit beta: KPaMU14_10925; benzoate/toluate 1,2-dioxygenase reductase component: KPaMU14_10930.
Step 2: (1R,6S)-1,6-Dihydroxycyclohexa-2,4-diene-1-carboxylate => Catechol. (1R,6S)-1,6-Dihydroxycyclohexa-2,4-diene-1-carboxylate + NAD+ <=> Catechol + NADH + CO2 + H+ (R00813, EC 1.3.1.25). Catalysed by dihydroxycyclohexadiene carboxylate dehydrogenase: benD (KPaMU14_10935).
Step 3: New starting compound: Toluate => cis-1,2-Dihydroxy-4-methylcyclohexa-3,5-diene-1-carboxylate. Toluate + Oxygen + NADH + H+ <=> cis-1,2-Dihydroxy-4-methylcyclohexa-3,5-diene-1-carboxylate + NAD+ (R05290, EC 1.14.12.-). Catalysed by benzoate/toluate 1,2-dioxygenase subunit alpha: KPaMU14_10920; benzoate/toluate 1,2-dioxygenase subunit beta: KPaMU14_10925; benzoate/toluate 1,2-dioxygenase reductase component: KPaMU14_10930.
Step 4: cis-1,2-Dihydroxy-4-methylcyclohexa-3,5-diene-1-carboxylate => 4-Methylcatechol. cis-1,2-Dihydroxy-4-methylcyclohexa-3,5-diene-1-carboxylate + NAD+ <=> 4-Methylcatechol + CO2 + NADH + H+ (R05292, EC 1.3.1.67). Catalysed by dihydroxycyclohexadiene carboxylate dehydrogenase: benD.
Step 5: New starting compound: o-Toluate => 1,2-Dihydroxy-6-methylcyclohexa-3,5-dienecarboxylate. o-Toluate + Oxygen + NADH + H+ <=> 1,2-Dihydroxy-6-methylcyclohexa-3,5-dienecarboxylate + NAD+ (R05428, EC 1.14.12.-). Catalysed by benzoate/toluate 1,2-dioxygenase subunit alpha: KPaMU14_10920; benzoate/toluate 1,2-dioxygenase subunit beta: KPaMU14_10925; benzoate/toluate 1,2-dioxygenase reductase component: KPaMU14_10930.
Step 6: 1,2-Dihydroxy-6-methylcyclohexa-3,5-dienecarboxylate => 2,3-Dihydroxytoluene. 1,2-Dihydroxy-6-methylcyclohexa-3,5-dienecarboxylate + NAD+ <=> 2,3-Dihydroxytoluene + NADH + CO2 + H+ (R05314, EC 1.3.1.68). Catalysed by dihydroxycyclohexadiene carboxylate dehydrogenase: benD.
Step 7: New starting compound: m-Methylbenzoate => 1,6-Dihydroxy-5-methylcyclohexa-2,4-dienecarboxylate. m-Methylbenzoate + NADH + Oxygen + H+ <=> 1,6-Dihydroxy-5-methylcyclohexa-2,4-dienecarboxylate + NAD+ (R05665, EC 1.14.12.-). Catalysed by benzoate/toluate 1,2-dioxygenase subunit alpha: KPaMU14_10920; benzoate/toluate 1,2-dioxygenase subunit beta: KPaMU14_10925; benzoate/toluate 1,2-dioxygenase reductase component: KPaMU14_10930.
Step 8: 1,6-Dihydroxy-5-methylcyclohexa-2,4-dienecarboxylate => 2,3-Dihydroxytoluene. 1,6-Dihydroxy-5-methylcyclohexa-2,4-dienecarboxylate + NAD+ <=> 2,3-Dihydroxytoluene + CO2 + NADH + H+ (R05309, EC 1.3.1.-). Catalysed by dihydroxycyclohexadiene carboxylate dehydrogenase: benD.

Catechol ortho-cleavage, catechol => 3-oxoadipate (module M00568, partly present):
Step 1: Catechol => cis,cis-Muconate. Catechol + Oxygen <=> cis,cis-Muconate (R00817, EC 1.13.11.1). Catalysed by catechol 1,2-dioxygenase: KPaMU14_10915.
Step 2: cis,cis-Muconate => (S)-5-Oxo-2,5-dihydrofuran-2-acetate. Reaction R06989. No gene is listed for this step.
Step 3: (S)-5-Oxo-2,5-dihydrofuran-2-acetate <=> 2-Oxo-2,3-dihydrofuran-5-acetate (R06990, EC 5.3.3.4). Catalysed by muconolactone D-isomerase: KPaMU14_06225.
Step 4: 2-Oxo-2,3-dihydrofuran-5-acetate => 3-Oxoadipate. 2-Oxo-2,3-dihydrofuran-5-acetate + H2O <=> 3-Oxoadipate (R02991, EC 3.1.1.24). Catalysed by 3-oxoadipate enol-lactonase / 4-carboxymuconolactone decarboxylase: KPaMU14_09965.

Further reactions:
* trans-Cinnamate => cis-3-(3-Carboxyethenyl)-3,5-cyclohexadiene-1,2-diol. trans-Cinnamate + Oxygen + NADH + H+ <=> cis-3-(3-Carboxyethenyl)-3,5-cyclohexadiene-1,2-diol + NAD+ (R06783, EC 1.14.12.19). Catalysed by 3-phenylpropionate/trans-cinnamate dioxygenase ferredoxin reductase component: KPaMU14_05385.
* p-Tolualdehyde => Toluate. p-Tolualdehyde + NADP+ + H2O <=> Toluate + NADPH + H+ (R05289, EC 1.2.1.28). Catalysed by benzaldehyde dehydrogenase (NAD): KPaMU14_00510.
* 2-Methylbenzaldehyde => o-Toluate. 2-Methylbenzaldehyde + NADP+ + H2O <=> o-Toluate + NADPH + H+ (R05663, EC 1.2.1.28). Catalysed by benzaldehyde dehydrogenase (NAD): KPaMU14_00510.
* 3-Methylbenzaldehyde => m-Methylbenzoate. 3-Methylbenzaldehyde + NADP+ + H2O <=> m-Methylbenzoate + NADPH + H+ (R05664, EC 1.2.1.28). Catalysed by benzaldehyde dehydrogenase (NAD): KPaMU14_00510.
* 5-Carboxymethyl-2-hydroxymuconate <=> 5-Carboxy-2-oxohept-3-enedioate (R04379, EC 5.3.3.10). Catalysed by 5-carboxymethyl-2-hydroxymuconate isomerase: KPaMU14_00270.
* Benzaldehyde => Benzoate. Benzaldehyde + NAD+ + H2O <=> Benzoate + NADH + H+ (R01419, EC 1.2.1.28). Catalysed by benzaldehyde dehydrogenase (NAD): KPaMU14_00510.
* 4-Methylcatechol => 3-Methyl-cis,cis-hexadienedioate. 4-Methylcatechol + Oxygen <=> 3-Methyl-cis,cis-hexadienedioate (R05299, EC 1.13.11.1). Catalysed by catechol 1,2-dioxygenase: KPaMU14_10915.
* Toluate => cis-1,2-Dihydroxy-4-methylcyclohexa-3,5-diene-1-carboxylate. Toluate + Oxygen + NADPH + H+ <=> cis-1,2-Dihydroxy-4-methylcyclohexa-3,5-diene-1-carboxylate + NADP+ (R05291, EC 1.14.12.-). Catalysed by benzoate/toluate 1,2-dioxygenase subunit alpha: KPaMU14_10920; benzoate/toluate 1,2-dioxygenase subunit beta: KPaMU14_10925; benzoate/toluate 1,2-dioxygenase reductase component: KPaMU14_10930.
* cis-1,2-Dihydroxy-4-methylcyclohexa-3,5-diene-1-carboxylate => 4-Methylcatechol. cis-1,2-Dihydroxy-4-methylcyclohexa-3,5-diene-1-carboxylate + NADP+ <=> 4-Methylcatechol + CO2 + NADPH + H+ (R05293, EC 1.3.1.67). Catalysed by dihydroxycyclohexadiene carboxylate dehydrogenase: benD.
* 3,4-Dihydroxybenzoate => 3-Carboxy-cis,cis-muconate. 3,4-Dihydroxybenzoate + Oxygen <=> 3-Carboxy-cis,cis-muconate (R01631, EC 1.13.11.3). Catalysed by protocatechuate 3,4-dioxygenase, alpha subunit: KPaMU14_09975; protocatechuate 3,4-dioxygenase, beta subunit: KPaMU14_09980.
* 3-Carboxy-cis,cis-muconate => 2-Carboxy-2,5-dihydro-5-oxofuran-2-acetate. 2-Carboxy-2,5-dihydro-5-oxofuran-2-acetate <=> 3-Carboxy-cis,cis-muconate (R03307, EC 5.5.1.2). Catalysed by 3-carboxy-cis,cis-muconate cycloisomerase: KPaMU14_09970.
* 2-Carboxy-2,5-dihydro-5-oxofuran-2-acetate => 2-Oxo-2,3-dihydrofuran-5-acetate. 2-Carboxy-2,5-dihydro-5-oxofuran-2-acetate <=> 2-Oxo-2,3-dihydrofuran-5-acetate + CO2 (R03470, EC 4.1.1.44). Catalysed by 3-oxoadipate enol-lactonase / 4-carboxymuconolactone decarboxylase: KPaMU14_09965.
* 4-Hydroxybenzoate => 3,4-Dihydroxybenzoate. 4-Hydroxybenzoate + Oxygen + NADPH + H+ <=> 3,4-Dihydroxybenzoate + NADP+ + H2O (R01298, EC 1.14.13.2). Catalysed by p-hydroxybenzoate 3-monooxygenase: KPaMU14_09985.
* Benzoate => (1R,6S)-1,6-Dihydroxycyclohexa-2,4-diene-1-carboxylate. Benzoate + NADPH + H+ + Oxygen <=> (1R,6S)-1,6-Dihydroxycyclohexa-2,4-diene-1-carboxylate + NADP+ (R05622, EC 1.14.12.10). Catalysed by benzoate/toluate 1,2-dioxygenase subunit alpha: KPaMU14_10920; benzoate/toluate 1,2-dioxygenase subunit beta: KPaMU14_10925; benzoate/toluate 1,2-dioxygenase reductase component: KPaMU14_10930.
* 3-Hydroxybenzaldehyde => 3-Hydroxybenzoate. 3-Hydroxybenzaldehyde + NAD+ + H2O <=> 3-Hydroxybenzoate + NADH + H+ (R07667, EC 1.2.1.28). Catalysed by benzaldehyde dehydrogenase (NAD): KPaMU14_00510.
* 2,4-Dichlorophenol => 3,5-Dichlorocatechol. 2,4-Dichlorophenol + Oxygen + NADPH + H+ <=> 3,5-Dichlorocatechol + NADP+ + H2O (R03997, EC 1.14.13.20). Catalysed by 2,4-dichlorophenol 6-monooxygenase: KPaMU14_06545.
* 2-Chloromaleylacetate => 2-Maleylacetate. 2-Chloromaleylacetate + NADH <=> 2-Maleylacetate + NAD+ + Cl- (R05355, EC 1.3.1.32). Catalysed by maleylacetate reductase: KPaMU14_06550.
* 4-Chlorophenol => 4-Chlorocatechol. 4-Chlorophenol + Oxygen + NADPH + H+ <=> 4-Chlorocatechol + NADP+ + H2O (R05441, EC 1.14.13.20). Catalysed by 2,4-dichlorophenol 6-monooxygenase: KPaMU14_06545.
* Phenylpropanoate => cis-3-(Carboxy-ethyl)-3,5-cyclo-hexadiene-1,2-diol. Phenylpropanoate + Oxygen + NADH + H+ <=> cis-3-(Carboxy-ethyl)-3,5-cyclo-hexadiene-1,2-diol + NAD+ (R06782, EC 1.14.12.19). Catalysed by 3-phenylpropionate/trans-cinnamate dioxygenase ferredoxin reductase component: KPaMU14_05385.
* 1-Hydroxymethylnaphthalene => 1-Naphthaldehyde. 1-Hydroxymethylnaphthalene + NAD+ <=> 1-Naphthaldehyde + NADH + H+ (R06917, EC 1.1.1.1). Catalysed by alcohol dehydrogenase, propanol-preferring: KPaMU14_08960.
* (2-Naphthyl)methanol => 2-Naphthaldehyde. (2-Naphthyl)methanol + NAD+ <=> 2-Naphthaldehyde + NADH + H+ (R06927, EC 1.1.1.1). Catalysed by alcohol dehydrogenase, propanol-preferring: KPaMU14_08960.
* 2-Bromomaleylacetate => 2-Maleylacetate. 2-Bromomaleylacetate + NADH + H+ <=> 2-Maleylacetate + NAD+ + Bromide (R07781, EC 1.3.1.32). Catalysed by maleylacetate reductase: KPaMU14_06550.
* 2-Fluorobenzoate => 6-Fluorocyclohexadiene-cis,cis-1,2-diol-1-carboxylate. 2-Fluorobenzoate + NADH + H+ + Oxygen <=> 6-Fluorocyclohexadiene-cis,cis-1,2-diol-1-carboxylate + NAD+ (R08101, EC 1.14.12.10). Catalysed by benzoate/toluate 1,2-dioxygenase subunit alpha: KPaMU14_10920; benzoate/toluate 1,2-dioxygenase subunit beta: KPaMU14_10925; benzoate/toluate 1,2-dioxygenase reductase component: KPaMU14_10930.
* 3-Fluorobenzoate => 5-Fluorocyclohexadiene-cis,cis-1,2-diol-1-carboxylate. 3-Fluorobenzoate + NADH + H+ + Oxygen <=> 5-Fluorocyclohexadiene-cis,cis-1,2-diol-1-carboxylate + NAD+ (R08109, EC 1.14.12.10). Catalysed by benzoate/toluate 1,2-dioxygenase subunit alpha: KPaMU14_10920; benzoate/toluate 1,2-dioxygenase subunit beta: KPaMU14_10925; benzoate/toluate 1,2-dioxygenase reductase component: KPaMU14_10930.
* 5-Fluorocyclohexadiene-cis,cis-1,2-diol-1-carboxylate => 4-Fluorocatechol. 5-Fluorocyclohexadiene-cis,cis-1,2-diol-1-carboxylate + NAD+ <=> 4-Fluorocatechol + NADH + CO2 + H+ (R08112, EC 1.3.1.25). Catalysed by dihydroxycyclohexadiene carboxylate dehydrogenase: benD.
* 4-Fluorobenzoate => 4-Fluorocyclohexadiene-cis,cis-1,2-diol-1-carboxylate. 4-Fluorobenzoate + NADH + H+ + Oxygen <=> 4-Fluorocyclohexadiene-cis,cis-1,2-diol-1-carboxylate + NAD+ (R08110, EC 1.14.12.10). Catalysed by benzoate/toluate 1,2-dioxygenase subunit alpha: KPaMU14_10920; benzoate/toluate 1,2-dioxygenase subunit beta: KPaMU14_10925; benzoate/toluate 1,2-dioxygenase reductase component: KPaMU14_10930.
* 4-Fluorocyclohexadiene-cis,cis-1,2-diol-1-carboxylate => 4-Fluorocatechol. 4-Fluorocyclohexadiene-cis,cis-1,2-diol-1-carboxylate + NAD+ <=> 4-Fluorocatechol + NADH + CO2 + H+ (R08113, EC 1.3.1.25). Catalysed by dihydroxycyclohexadiene carboxylate dehydrogenase: benD.

Modules complete in this genome:
* Benzoate degradation, benzoate => catechol / methylbenzoate => methylcatechol (M00551)
